One subsystem of Generic genome-scale metabolic model of Homo sapiens (QuantitativeBiology/ai-hackathon-humangem), a genome-scale metabolic model of Homo sapiens: 17 reactions and 32 genes.

1. S-(hydroxymethyl)glutathione dehydrogenase, EC 1.1.1.284
   formylglutathione + H+ + NADH <-> hydroxymethylglutathione + NAD+  (cytosol)
   Genes: ADH5
   Evidence: PMID 18288723

2. S-Formylglutathione hydrolase, EC 3.1.2.12
   formylglutathione + H2O -> formate + GSH + H+  (cytosol)
   Genes: ESD
   Evidence: PMID 18288723

3. glutathione:hydrogen-peroxide oxidoreductase, EC 1.11.1.9, 1.11.1.24, 1.11.1.25, 1.11.1.26, 1.11.1.27, 1.11.1.28, 1.11.1.29
   2 GSH + H2O2 -> GSSG + 2 H2O  (cytosol)
   Genes: GPX7 or PRDX1 or PRDX6 or PRDX5 or GPX8 or PRDX3 or GPX4 or PRDX2 or GPX2 or GPX6 or GPX3 or GPX5 or GPX1
   Evidence: PMID 12427732, 2229017, 25178, 28781, 4209402, 6882790, 7437054

4. glutathione:NAD+ oxidoreductase, EC 1.8.1.7
   GSSG + H+ + NADH -> 2 GSH + NAD+  (cytosol)
   Genes: GSR
   Evidence: PMID 10781871, 12821209, 237878, 31912, 4380255, 8981046, 9621574

5. glutathione gamma-glutamylaminopeptidase, EC 2.3.2.2, 3.4.11.4
   GSH + H2O -> cys-gly + glutamate  (cytosol)
   Genes: GGT5 or GGT1 or GGTLC2 or GGT7 or GGT6 or GGTLC3
   Evidence: PMID 1968061, 3511062

6. L-cysteinylglycine dipeptidase, EC 3.4.11.1, 3.4.11.2
   cys-gly + H2O -> cysteine + glycine  (cytosol)
   Genes: LAP3 or NPEPPS or ANPEP
   Evidence: PMID 16189153, 9751082

7. L-glutamate:L-cysteine gamma-ligase (ADP-forming), EC 6.3.2.2
   ATP + cysteine + glutamate -> ADP + gamma-glutamyl-cysteine + H+ + Pi  (cytosol)
   Genes: GCLC and GCLM
   Evidence: PMID 10218110, 10978506

8. gamma-L-glutamyl-L-cysteine:glycine ligase (ADP-forming), EC 6.3.2.3
   ATP + gamma-glutamyl-cysteine + glycine -> ADP + GSH + H+ + Pi  (cytosol)
   Genes: GSS
   Evidence: PMID 10978506, 11080313, 2888673

9. gamma-glutamyltransferase (alanine), EC 2.3.2.2
   alanine [cytosol] + GSH [cytosol] -> (5-L-glutamyl)-L-amino acid [extracellular] + cys-gly [extracellular]
   Genes: GGT5 or GGT1 or GGTLC2 or GGT7 or GGTLC1 or GGT6

10. gamma-glutamylcyclotransferase ((5-L-glutamyl)-L-amino acid), EC 4.3.2.9
   (5-L-glutamyl)-L-amino acid [extracellular] -> 5-oxoproline [cytosol] + alanine [cytosol]
   Genes: GGCT or GGACT

11. 5-oxo-L-proline amidohydrolase (ATP-hydrolysing), EC 3.5.2.9
   5-oxoproline + ATP + 2 H2O -> ADP + glutamate + H+ + Pi  (cytosol)
   Genes: OPLAH
   Evidence: PMID 10078874, 9516961

12. L-cysteinylglycine dipeptidase, EC 3.4.11.1, 3.4.11.2
   cys-gly + H2O -> cysteine + glycine  (extracellular)
   Genes: LAP3 or NPEPPS or ANPEP
   Evidence: PMID 16189153, 9751082

13. gamma-glutamylcyclotransferase (gamma-glutamyl-cysteine), EC 4.3.2.9
   gamma-glutamyl-cysteine -> 5-oxoproline + cysteine  (cytosol)
   Genes: GGCT or GGACT
   Evidence: PMID 6137189

14. glutathione:hydrogen-peroxide oxidoreductase, EC 1.11.1.9, 1.11.1.24, 1.11.1.25, 1.11.1.26, 1.11.1.27, 1.11.1.28, 1.11.1.29
   2 GSH + H2O2 -> GSSG + 2 H2O  (extracellular)
   Genes: GPX7 or PRDX1 or PRDX6 or PRDX5 or GPX8 or GPX4 or PRDX2 or GPX2 or GPX6 or GPX3 or GPX5 or GPX1
   Evidence: PMID 12427732, 2229017, 25178, 28781, 4209402, 6882790, 7437054

15. glutathione gamma-glutamylaminopeptidase, EC 2.3.2.2, 3.4.11.4
   GSH + H2O -> cys-gly + glutamate  (extracellular)
   Genes: GGT5 or GGT1 or GGTLC2 or GGT7 or GGT6 or GGTLC3
   Evidence: PMID 1968061, 3511062

16. glutathione:NAD+ oxidoreductase, EC 1.8.1.7
   GSSG + H+ + NADH -> 2 GSH + NAD+  (mitochondria)
   Genes: GSR
   Evidence: PMID 10781871, 12821209, 237878, 31912, 4380255, 8981046, 9621574

17. glutathione:hydrogen-peroxide oxidoreductase, EC 1.11.1.9, 1.11.1.24, 1.11.1.25, 1.11.1.26, 1.11.1.27, 1.11.1.28, 1.11.1.29
   2 GSH + H2O2 -> GSSG + 2 H2O  (mitochondria)
   Genes: GPX7 or PRDX1 or PRDX6 or PRDX5 or GPX8 or PRDX3 or GPX4 or PRDX2 or GPX2 or GPX6 or GPX3 or GPX5 or GPX1
   Evidence: PMID 12427732, 2229017, 25178, 28781, 4209402, 6882790, 7437054

Subsystem: Glutathione metabolism